Butanoate metabolism in Staphylococcus epidermidis A487
Subsystem of AGORA2 Staphylococcus epidermidis A487, a genome-scale metabolic model of Staphylococcus epidermidis A487, version 2.01. It holds 6 reactions and 10 genes.

1. acetolactate decarboxylase (ACLDC), EC 4.1.1.5
   (S)-2-Acetolactate + H+ → (R)-Acetoin + CO2  (cytosol)
   Genes: SEA486_RS10320

2. acetoin dehydrogenase complex (ACTNDH), EC 2.3.1.190
   (R)-Acetoin + CoA + NAD+ ⇌ Acetaldehyde + Acetyl-CoA + H+ + NADH  (cytosol)
   Genes: SEA486_RS09750 and SEA486_RS09760 and SEA486_RS09755 and SEA486_RS09745

3. R R butanediol dehydrogenase (BTDD_RR), EC 1.1.1.4
   R R 2 3 Butanediol + NAD+ ⇌ (R)-Acetoin + H+ + NADH  (cytosol)
   Genes: SEA486_RS09610 or SEA486_RS10655

4. acyl-CoA dehydrogenase (butanoyl-CoA) (ACOAD1), EC 1.3.8.1
   crotonoyl-CoA(4-) + H+ + NADH ⇌ Butanoyl-CoA + NAD+  (cytosol)
   Genes: SEA486_RS08685

5. (R)-3-Hydroxybutanoate:NAD+ oxidoreductase (BDH), EC 1.1.1.30
   (R)-3-hydroxybutyrate + NAD+ ⇌ Acetoacetate + H+ + NADH  (cytosol)
   Genes: SEA486_RS09260

6. acetoacetyl-CoA reductase reversible (PHPB2i)
   Acetoacetyl-CoA + H+ + NADPH → (S)-3-hydroxybutanoyl-CoA(4-) + NADP+  (cytosol)
   Genes: SEA486_RS11995

Genes: SEA486_RS10320, SEA486_RS08685, SEA486_RS09750, SEA486_RS09760, SEA486_RS09755, SEA486_RS09745, SEA486_RS09260, SEA486_RS09610, SEA486_RS10655, SEA486_RS11995